Lysine biosynthesis in Vulgatibacter incomptus
Subsystem of KBase model GCF_001263175.1, a genome-scale metabolic model of Vulgatibacter incomptus. It holds 8 reactions and 4 genes.
The model file names no subsystems; reactions are grouped by the subsystem or pathway that their identifiers have in BiGG, VMH, KEGG or MetaCyc, so a group may be only a fragment of its pathway.

reaction | equation | compartment | EC | gene rule | PMID
LL-2,6-Diaminoheptanedioate 2-epimerase | LL-2,6-Diaminopimelate ⇌ meso-2,6-Diaminopimelate | cytosol | 5.1.1.7 | AKJ08_RS09025 | -
UDP-N-acetylmuramoyl-L-alanyl-D-glutamate:(L)-meso-2,6-diaminoheptanedioate gamma-ligase (ADP-forming) | ATP + meso-2,6-Diaminopimelate + UDP-N-acetylmuramoyl-L-alanyl-D-glutamate → ADP + Phosphate + H+ + UDP-N-acetylmuramoyl-L-alanyl-D-gamma-glutamyl-meso-2-6-diaminopimelate | cytosol | 6.3.2.13 | AKJ08_RS11040 | -
UDP-N-acetylmuramoyl-L-alanyl-D-glutamyl-meso-2,6-diaminoheptanedioate:D-alanyl-D-alanine ligase(ADP-forming) | ATP + Ala-Ala + UDP-N-acetylmuramoyl-L-alanyl-D-gamma-glutamyl-meso-2-6-diaminopimelate → ADP + Phosphate + H+ + UDP-N-acetylmuramoyl-L-alanyl-D-glutamyl-6-carboxy-L-lysyl-D-alanyl- D-alanine | cytosol | 6.3.2.10, 6.3.2.15 | - | -
meso-2,6-diaminoheptanedioate:NADP+ oxidoreductase (deaminating) | H2O + NADP + meso-2,6-Diaminopimelate ⇌ NADPH + NH3 + H+ + L-2-Amino-6-oxopimelate | cytosol | 1.4.1.16 | AKJ08_RS10925 | -
rxn03012 | L-2-Amino-6-oxopimelate ⇌ H2O + H+ + tetrahydrodipicolinate | cytosol | 3.5.99.- | - | -
meso-2,6-diaminoheptanedioate carboxy-lyase (L-lysine-forming) | H+ + meso-2,6-Diaminopimelate → CO2 + L-Lysine | cytosol | 4.1.1.20 | - | -
acetyl-CoA:2-oxoglutarate C-acetyltransferase (thioester-hydrolysing, carboxymethyl forming) | H2O + Acetyl-CoA + 2-Oxoglutarate → CoA + H+ + Homocitrate | cytosol | 2.3.3.14, 4.1.3.21 | AKJ08_RS09180 | -
2,3,4,5-Tetrahydrodipicolinate:NADP+ oxidoreductase | NADPH + H+ + Dihydrodipicolinate → NADP + tetrahydrodipicolinate | cytosol | 1.3.1.26 | - | -